AGORA2 Klebsiella pneumoniae subsp pneumoniae KPNIH8: Fatty acid oxidation
Organism: Klebsiella pneumoniae subsp pneumoniae KPNIH8
20 reactions and 33 genes.
Reactions are grouped by the subsystem they have in other AGORA2 strains.

1. acetyl-CoA C-acyltransferase (butanoyl-CoA) (r) (ACACT2r), EC 2.3.1.16
   Acetyl-CoA + Butanoyl-CoA <=> 3-Oxohexanoyl-CoA + CoA  (cytoplasm)
   Genes: WP_004151639.1 or KPNIH8_RS26695 or KPNIH8_RS14250 or KPNIH8_RS06975 or KPNIH8_RS17530 or KPNIH8_RS22080 or KPNIH8_RS06975 or KPNIH8_RS14250 or KPNIH8_RS26695 or WP_004152058.1 or WP_004151578.1 or WP_004151182.1 or WP_004151558.1 or KPNIH8_RS15195 or WP_002913358.1 or KPNIH8_RS22080 or WP_002916052.1 or KPNIH8_RS17530
   MetaNetX MNXR343

2. acetyl-CoA C-acyltransferase (hexanoyl-CoA) (r) (ACACT3r), EC 2.3.1.16
   Acetyl-CoA + Hexanoyl-CoA (n-C6:0CoA) <=> 3-Oxooctanoyl-CoA + CoA  (cytoplasm)
   Genes: KPNIH8_RS22080 or KPNIH8_RS17530 or KPNIH8_RS06975 or WP_004151639.1 or KPNIH8_RS26695 or KPNIH8_RS14250
   MetaNetX MNXR344

3. acetyl-CoA C-acyltransferase (octanoyl-CoA) (r) (ACACT4r), EC 2.3.1.16
   Acetyl-CoA + Octanoyl-CoA (n-C8:0CoA) <=> 3-Oxodecanoyl-CoA + CoA  (cytoplasm)
   Genes: KPNIH8_RS22080 or KPNIH8_RS17530 or KPNIH8_RS06975 or KPNIH8_RS14250 or KPNIH8_RS26695 or WP_004151639.1
   MetaNetX MNXR345

4. acetyl-CoA C-acyltransferase (decanoyl-CoA) (r) (ACACT5r), EC 2.3.1.16
   Acetyl-CoA + Decanoyl-CoA (n-C10:0CoA) <=> 3-Oxododecanoyl-CoA + CoA  (cytoplasm)
   Genes: KPNIH8_RS22080 or KPNIH8_RS17530 or KPNIH8_RS06975 or WP_004151639.1 or KPNIH8_RS26695 or KPNIH8_RS14250
   MetaNetX MNXR346

5. acetyl-CoA C-acyltransferase (dodecanoyl-CoA) (r) (ACACT6r), EC 2.3.1.16
   Acetyl-CoA + Dodecanoyl-CoA (n-C12:0CoA) <=> 3-Oxotetradecanoyl-CoA + CoA  (cytoplasm)
   Genes: KPNIH8_RS22080 or KPNIH8_RS17530 or KPNIH8_RS06975 or KPNIH8_RS14250 or KPNIH8_RS26695 or WP_004151639.1
   MetaNetX MNXR347

6. acetyl-CoA C-acyltransferase (tetradecanoyl-CoA) (r) (ACACT7r), EC 2.3.1.16
   Acetyl-CoA + Tetradecanoyl-CoA (n-C14:0CoA) <=> 3-oxopalmitoyl-CoA(4-) + CoA  (cytoplasm)
   Genes: KPNIH8_RS22080 or KPNIH8_RS17530 or KPNIH8_RS06975 or KPNIH8_RS26695 or KPNIH8_RS14250 or WP_004151639.1
   MetaNetX MNXR348

7. O-Acylcarnitine acylhydrolase (ACAH)
   H2O + O-Acylcarnitine <=> R total + L-Carnitine + H+  (cytoplasm)
   Genes: WP_002886900.1 or KPNIH8_RS25145 or WP_002895166.1

8. Acylcoa Hydrolase, Cis, Cis-11, 14-Eicosadienoyl Coenzyme A (CE4843HYDc)
   cis,cis-11,14-eicosadienoyl-CoA + H2O => CoA + Cis,Cis-11,14-Eicosadienoic Acid + H+  (cytoplasm)
   Genes: WP_004151123.1 or KPNIH8_RS27345

9. (13Z,16Z)-Docosadi-13,16-enoyl-CoA hydrolase (DCOAH)
   (13Z,16Z)-Docosadi-13,16-enoyl-CoA + H2O <=> CoA + 13,16-Docosadienoic acid + 2 H+  (cytoplasm)
   Genes: WP_004151123.1 or KPNIH8_RS27345

10. fatty-acyl-ACP hydrolase (FA80ACPHi), EC 3.1.2.21
   H2O + Octanoyl-ACP (n-C8:0ACP) => acyl carrier protein + H+ + octanoate (n-C8:0)  (cytoplasm)
   Genes: WP_004151123.1 or KPNIH8_RS27345
   MetaNetX MNXR82687

11. Acetyl Coenzyme A Acp Transacylase (ACOATA), EC 2.3.1.38
   acyl carrier protein + Acetyl-CoA <=> Acetyl-ACP + CoA  (cytoplasm)
   Genes: (KPNIH8_RS09160 or KPNIH8_RS11090) and KPNIH8_RS11070
   MetaNetX MNXR35617

12. fatty-acyl-ACP hydrolase (FAACPH)
   Decanoyl-ACP (n-C10:0ACP) + H2O <=> acyl carrier protein + caprate + H+  (cytoplasm)
   Genes: WP_004151123.1 or KPNIH8_RS27345

13. Malonyl Coenzyme A-Acp Transacylase (MCOATA), EC 2.3.1.85
   acyl carrier protein + Malonyl-CoA <=> CoA + Malonyl-[acyl-carrier protein]  (cytoplasm)
   Genes: WP_002899289.1 or KPNIH8_RS05745 or KPNIH8_RS11075
   MetaNetX MNXR35619

14. (3S)-3-Hydroxyacyl-CoA:NAD+ oxidoreductase (HACLCOAOR)
   (S)-3-Hydroxyacyl-CoA + NAD+ <=> 3-Oxoacyl-CoA + H+ + NADH  (cytoplasm)
   Genes: WP_071526697.1 or KPNIH8_RS26700 or KPNIH8_RS06980 or KPNIH8_RS22075

15. (S)-3-Hydroxybutanoyl-CoA:NADP+ oxidoreductase (HBCOAOR)
   3-Hydroxybutanoyl-CoA + NADP+ <=> Acetoacetyl-CoA + 2 H+ + NADPH  (cytoplasm)
   Genes: KPNIH8_RS22075 or WP_004151181.1

16. Palmitoyl Coenzyme A Hydrolase (HMR_0366), EC 3.1.2.2
   clupanodonyl CoA + H2O => clupanodonic acid + CoA + H+  (cytoplasm)
   Genes: WP_004151123.1 or KPNIH8_RS27345

17. Palmitoyl Coenzyme A Hydrolase (HMR_0382), EC 3.1.2.2
   11Z,14Z,17Z-Eicosatrienoyl Coenzyme A + H2O => 11,14,17-Eicosatrienoic acid + CoA + H+  (cytoplasm)
   Genes: WP_004151123.1 or KPNIH8_RS27345

18. Palmitoyl Coenzyme A Hydrolase (HMR_0414), EC 3.1.2.2
   adrenyl coenzyme A + H2O => adrenic acid + CoA + H+  (cytoplasm)
   Genes: WP_004151123.1 or KPNIH8_RS27345

19. (9S,10S)-10-hydroxy-9-(phosphonooxy)octadecanoate phosphohydrolase (HPODPH)
   H2O + (9S,10S)-10-Hydroxy-9-(phosphonooxy)octadecanoate <=> (9S,10S)-9,10-Dihydroxyoctadecanoate + H+ + phosphate  (cytoplasm)
   Genes: WP_004151656.1

20. Palmitoyl-CoA:retinol O-acyltransferase (PCOAAT)
   O2 + Palmitoyl-CoA (n-C16:0CoA) + All-trans-Retinol => Retinyl Palmitate + CoA + H2O  (cytoplasm)
   Genes: WP_002913722.1 or KPNIH8_RS26870 or WP_002913196.1

Genes: WP_004151639.1, KPNIH8_RS26695, KPNIH8_RS14250, KPNIH8_RS06975, KPNIH8_RS17530, KPNIH8_RS22080, WP_004152058.1, WP_004151578.1, WP_004151182.1, WP_004151558.1, KPNIH8_RS15195, WP_002913358.1, WP_002916052.1, WP_002886900.1, KPNIH8_RS25145, WP_002895166.1, KPNIH8_RS09160, KPNIH8_RS11090, KPNIH8_RS11070, WP_004151123.1, KPNIH8_RS27345, WP_071526697.1, KPNIH8_RS26700, KPNIH8_RS06980, KPNIH8_RS22075, WP_004151181.1, WP_004151656.1, WP_002899289.1, KPNIH8_RS05745, KPNIH8_RS11075, WP_002913722.1, KPNIH8_RS26870, WP_002913196.1